Phenylalanine metabolism in Campylobacter fetus subsp. fetus
Subsystem of 32019.101 (emmamglass/PATHGENN), a genome-scale metabolic model of Campylobacter fetus subsp. fetus. It holds 7 reactions and 9 genes.
The model file names no subsystems; reactions are grouped by the subsystem or pathway that their identifiers have in BiGG, VMH, KEGG or MetaCyc, so a group may be only a fragment of its pathway.
Gene identifiers with a prefix, such as crx:CRECT_1183, appear to be sequence matches in KEGG and can belong to other species.

reaction | equation | compartment | EC | gene rule | PMID
2-hydroxy-6-ketononotrienedioate hydrolase | 2-Hydroxy-6-ketononatrienedioate + H2O -> Oxopent-4-enoate + H+ + Fumarate | cytosol | 3.7.1.-, 3.7.1.14 | crx:CRECT_1183 | -
2-Hydroxy-6-Oxonona-2,4-Diene-1,9-Dioate Succinylhydrolase | 2-Hydroxy-6-oxonona-2,4-diene-1,9-dioate + H2O -> Succinate + H+ + Oxopent-4-enoate | cytosol | 3.7.1.-, 3.7.1.14 | crx:CRECT_1183 | -
Caffeoyl-CoA O-methyltransferase | Caffeoyl-CoA + S-Adenosyl-L-methionine <-> Feruloyl-CoA + S-Adenosyl-homocysteine + H+ | cytosol | 2.1.1.104 | fat:DVK85_08255 | -
2-phenylacetamide amidohydrolase | 2-Phenylacetamide + H2O + H+ <-> NH3 + PACT | cytosol | 3.5.1.4 | lagg:B0E33_10030 | -
Phenylacetate-Coa Ligase | CoA + PACT + ATP -> AMP + Phenylacetyl-CoA + PPi + 2 H+ | cytosol | 6.2.1.30 | dwd:DSCW_47150 or dov:DSCO28_35770 or dba:Dbac_1405 | -
Phenylalanine Transaminase | L-Glutamate + Phenylpyruvate <-> 2-Oxoglutarate + L-Phenylalanine | cytosol | 2.6.1.1, 2.6.1.5, 2.6.1.57 | cff:CFF8240_0268 or cff:CFF8240_0897 | -
D-Phenylalanine:2-oxoglutarate aminotransferase | D-Phenylalanine + 2-Oxoglutarate <-> Phenylpyruvate + D-Glutamate | cytosol | 2.6.1.21 | cff:CFF8240_0563 | -

Genes: dwd:DSCW_47150, dov:DSCO28_35770, dba:Dbac_1405, crx:CRECT_1183, fat:DVK85_08255, cff:CFF8240_0268, cff:CFF8240_0897, cff:CFF8240_0563, lagg:B0E33_10030